Galactose metabolism - Halomonas sp. XH26
KEGG pathway haxh00052
Organism: Halomonas sp. XH26 (Prokaryotes > Bacteria > other Gammaproteobacteria > Halomonas)
Genes are placed on KEGG's reference pathway by orthology. The organism may not use every step.
Only part of this genome's gene assignments is listed here.
Class: Metabolism > Carbohydrate metabolism

[Reactions]
* UDP-alpha-D-galactose <=> UDP-glucose. UDP-glucose <=> UDP-alpha-D-galactose (R00291, EC 5.1.3.2). Catalysed by UDP-glucose 4-epimerase: galE (J4377_11695), galE (J4377_11805).
* alpha-D-Glucose <=> alpha-D-Glucose 6-phosphate. ATP + alpha-D-Glucose <=> ADP + alpha-D-Glucose 6-phosphate (R01786, EC 2.7.1.2). Catalysed by glucokinase: glk (J4377_06855).
